Inositol phosphate metabolism in Escherichia coli 96 0497
Subsystem of AGORA2 Escherichia coli 96 0497, a genome-scale metabolic model of Escherichia coli 96 0497, version 2.01. It holds 9 reactions and 9 genes.

1. 1-Phosphatidyl-1D-Myo-Inositol-3, 4-Bisphosphate 4-Phosphohydrolase (HMR_6549), EC 3.1.3.66
   Water + 1-phosphatidyl-1D-myo-inositol 3,4-bisphosphate(5-) => 1-phosphatidyl-1D-myo-inositol 3-phosphate(3-) + hydrogenphosphate  (cytosol)
   Genes: EC960497_RS01520

2. Inositol-1, 4, 5-Trisphosphate 3-Kinase (MI145PK)
   ATP + 1D-myo-inositol 1,4,5-trisphosphate(6-) => ADP + proton + 1D-myo-inositol 1,3,4,5-tetrakisphosphate(8-)  (cytosol)
   Genes: EC960497_RS19045 or WP_000570540.1

3. Myo-Inositol 1-Phosphatase (MI1PP), EC 3.1.3.25
   Water + 1D-myo-inositol 1-phosphate(2-) => myo-inositol + hydrogenphosphate  (cytosol)
   Genes: EC960497_RS10325

4. Inositol-3, 4-Bisphosphate 4-Phosphatase (MI34PP), EC 3.1.3.66
   Water + 1D-myo-Inositol 3,4-bisphosphate => 1D-myo-inositol 3-phosphate(2-) + hydrogenphosphate  (cytosol)
   Genes: EC960497_RS01520

5. Myo-Inositol 3-Phosphatase (MI3PP), EC 3.1.3.25
   Water + 1D-myo-inositol 3-phosphate(2-) => myo-inositol + hydrogenphosphate  (cytosol)
   Genes: EC960497_RS10325

6. Myo-Inositol 4-Phosphatase (MI4PP), EC 3.1.3.25
   Water + 1D-myo-inositol 4-phosphate(2-) => myo-inositol + hydrogenphosphate  (cytosol)
   Genes: EC960497_RS10325

7. myo-Inositol-hexakisphosphate 6-phosphohydrolase (MINOHPPH)
   Water + myo-inositol hexakisphosphate(12-) <=> myo-inositol 1,3,4,5,6-pentakisphosphate(10-) + hydrogenphosphate  (cytosol)
   Genes: EC960497_RS00760 or WP_001132955.1

8. Phosphatidylinositol-3,4,5-trisphosphate 3-phosphohydrolase (PITPPH)
   Water + 1-phosphatidyl-1D-myo-inositol 3,4,5-trisphosphate(7-) <=> phosphatidylinositol 4,5-bisphosphate + hydrogenphosphate  (cytosol)
   Genes: WP_000491504.1

9. ATP:1-phosphatidyl-1D-myo-inositol-4-phosphate 5-phosphotransferase (PMIPPT)
   ATP + 1-phosphatidyl-1D-myo-inositol 4-phosphate(3-) <=> ADP + proton + phosphatidylinositol 4,5-bisphosphate  (cytosol)
   Genes: WP_000818618.1 or WP_000193393.1

Genes: EC960497_RS01520, EC960497_RS19045, WP_000570540.1, EC960497_RS10325, EC960497_RS00760, WP_001132955.1, WP_000491504.1, WP_000818618.1, WP_000193393.1